Phosphatidylethanolamine N-methyltransferase (PEMT, UniProt Q7YRH6) (part 4 of 7)

Organism: Bos taurus

Reactions catalysed
S-Adenosylmethionine + PE-NMe2(18:2(9Z,12Z)/18:3(6Z,9Z,12Z)) => S-Adenosylhomocysteine + PC(18:2(9Z,12Z)/18:3(6Z,9Z,12Z))
S-Adenosylmethionine + PE(18:2(9Z,12Z)/18:3(9Z,12Z,15Z)) => S-Adenosylhomocysteine + PE-NMe(18:2(9Z,12Z)/18:3(9Z,12Z,15Z))
PE-NMe(18:2(9Z,12Z)/18:3(9Z,12Z,15Z)) + S-Adenosylmethionine => PE-NMe2(18:2(9Z,12Z)/18:3(9Z,12Z,15Z)) + S-Adenosylhomocysteine
S-Adenosylmethionine + PE-NMe2(18:2(9Z,12Z)/18:3(9Z,12Z,15Z)) => S-Adenosylhomocysteine + PC(18:2(9Z,12Z)/18:3(9Z,12Z,15Z))
S-Adenosylmethionine + PE(18:2(9Z,12Z)/18:4(6Z,9Z,12Z,15Z)) => S-Adenosylhomocysteine + PE-NMe(18:2(9Z,12Z)/18:4(6Z,9Z,12Z,15Z))
PE-NMe(18:2(9Z,12Z)/18:4(6Z,9Z,12Z,15Z)) + S-Adenosylmethionine => PE-NMe2(18:2(9Z,12Z)/18:4(6Z,9Z,12Z,15Z)) + S-Adenosylhomocysteine
S-Adenosylmethionine + PE-NMe2(18:2(9Z,12Z)/18:4(6Z,9Z,12Z,15Z)) => S-Adenosylhomocysteine + PC(18:2(9Z,12Z)/18:4(6Z,9Z,12Z,15Z))
S-Adenosylmethionine + PE(18:2(9Z,12Z)/20:0) => S-Adenosylhomocysteine + PE-NMe(18:2(9Z,12Z)/20:0)
PE-NMe(18:2(9Z,12Z)/20:0) + S-Adenosylmethionine => PE-NMe2(18:2(9Z,12Z)/20:0) + S-Adenosylhomocysteine
S-Adenosylmethionine + PE-NMe2(18:2(9Z,12Z)/20:0) => S-Adenosylhomocysteine + PC(18:2(9Z,12Z)/20:0)
S-Adenosylmethionine + PE(18:2(9Z,12Z)/20:1(11Z)) => S-Adenosylhomocysteine + PE-NMe(18:2(9Z,12Z)/20:1(11Z))
PE-NMe(18:2(9Z,12Z)/20:1(11Z)) + S-Adenosylmethionine => PE-NMe2(18:2(9Z,12Z)/20:1(11Z)) + S-Adenosylhomocysteine
S-Adenosylmethionine + PE-NMe2(18:2(9Z,12Z)/20:1(11Z)) => S-Adenosylhomocysteine + PC(18:2(9Z,12Z)/20:1(11Z))
S-Adenosylmethionine + PE(18:2(9Z,12Z)/20:2(11Z,14Z)) => S-Adenosylhomocysteine + PE-NMe(18:2(9Z,12Z)/20:2(11Z,14Z))
PE-NMe(18:2(9Z,12Z)/20:2(11Z,14Z)) + S-Adenosylmethionine => PE-NMe2(18:2(9Z,12Z)/20:2(11Z,14Z)) + S-Adenosylhomocysteine
S-Adenosylmethionine + PE-NMe2(18:2(9Z,12Z)/20:2(11Z,14Z)) => S-Adenosylhomocysteine + PC(18:2(9Z,12Z)/20:2(11Z,14Z))
S-Adenosylmethionine + PE(18:2(9Z,12Z)/20:3(5Z,8Z,11Z)) => S-Adenosylhomocysteine + PE-NMe(18:2(9Z,12Z)/20:3(5Z,8Z,11Z))
PE-NMe(18:2(9Z,12Z)/20:3(5Z,8Z,11Z)) + S-Adenosylmethionine => PE-NMe2(18:2(9Z,12Z)/20:3(5Z,8Z,11Z)) + S-Adenosylhomocysteine
S-Adenosylmethionine + PE-NMe2(18:2(9Z,12Z)/20:3(5Z,8Z,11Z)) => S-Adenosylhomocysteine + PC(18:2(9Z,12Z)/20:3(5Z,8Z,11Z))
S-Adenosylmethionine + PE(18:2(9Z,12Z)/20:3(8Z,11Z,14Z)) => S-Adenosylhomocysteine + PE-NMe(18:2(9Z,12Z)/20:3(8Z,11Z,14Z))
PE-NMe(18:2(9Z,12Z)/20:3(8Z,11Z,14Z)) + S-Adenosylmethionine => PE-NMe2(18:2(9Z,12Z)/20:3(8Z,11Z,14Z)) + S-Adenosylhomocysteine
S-Adenosylmethionine + PE-NMe2(18:2(9Z,12Z)/20:3(8Z,11Z,14Z)) => S-Adenosylhomocysteine + PC(18:2(9Z,12Z)/20:3(8Z,11Z,14Z))
S-Adenosylmethionine + PE(18:2(9Z,12Z)/20:4(5Z,8Z,11Z,14Z)) => S-Adenosylhomocysteine + PE-NMe(18:2(9Z,12Z)/20:4(5Z,8Z,11Z,14Z))
PE-NMe(18:2(9Z,12Z)/20:4(5Z,8Z,11Z,14Z)) + S-Adenosylmethionine => PE-NMe2(18:2(9Z,12Z)/20:4(5Z,8Z,11Z,14Z)) + S-Adenosylhomocysteine
S-Adenosylmethionine + PE-NMe2(18:2(9Z,12Z)/20:4(5Z,8Z,11Z,14Z)) => S-Adenosylhomocysteine + PC(18:2(9Z,12Z)/20:4(5Z,8Z,11Z,14Z))
S-Adenosylmethionine + PE(18:2(9Z,12Z)/20:4(8Z,11Z,14Z,17Z)) => S-Adenosylhomocysteine + PE-NMe(18:2(9Z,12Z)/20:4(8Z,11Z,14Z,17Z))
PE-NMe(18:2(9Z,12Z)/20:4(8Z,11Z,14Z,17Z)) + S-Adenosylmethionine => PE-NMe2(18:2(9Z,12Z)/20:4(8Z,11Z,14Z,17Z)) + S-Adenosylhomocysteine
S-Adenosylmethionine + PE-NMe2(18:2(9Z,12Z)/20:4(8Z,11Z,14Z,17Z)) => S-Adenosylhomocysteine + PC(18:2(9Z,12Z)/20:4(8Z,11Z,14Z,17Z))
S-Adenosylmethionine + PE(18:2(9Z,12Z)/20:5(5Z,8Z,11Z,14Z,17Z)) => S-Adenosylhomocysteine + PE-NMe(18:2(9Z,12Z)/20:5(5Z,8Z,11Z,14Z,17Z))
PE-NMe(18:2(9Z,12Z)/20:5(5Z,8Z,11Z,14Z,17Z)) + S-Adenosylmethionine => PE-NMe2(18:2(9Z,12Z)/20:5(5Z,8Z,11Z,14Z,17Z)) + S-Adenosylhomocysteine
S-Adenosylmethionine + PE-NMe2(18:2(9Z,12Z)/20:5(5Z,8Z,11Z,14Z,17Z)) => S-Adenosylhomocysteine + PC(18:2(9Z,12Z)/20:5(5Z,8Z,11Z,14Z,17Z))
S-Adenosylmethionine + PE(18:2(9Z,12Z)/22:0) => S-Adenosylhomocysteine + PE-NMe(18:2(9Z,12Z)/22:0)
PE-NMe(18:2(9Z,12Z)/22:0) + S-Adenosylmethionine => PE-NMe2(18:2(9Z,12Z)/22:0) + S-Adenosylhomocysteine
S-Adenosylmethionine + PE-NMe2(18:2(9Z,12Z)/22:0) => S-Adenosylhomocysteine + PC(18:2(9Z,12Z)/22:0)
S-Adenosylmethionine + PE(18:2(9Z,12Z)/22:1(13Z)) => S-Adenosylhomocysteine + PE-NMe(18:2(9Z,12Z)/22:1(13Z))
PE-NMe(18:2(9Z,12Z)/22:1(13Z)) + S-Adenosylmethionine => PE-NMe2(18:2(9Z,12Z)/22:1(13Z)) + S-Adenosylhomocysteine
S-Adenosylmethionine + PE-NMe2(18:2(9Z,12Z)/22:1(13Z)) => S-Adenosylhomocysteine + PC(18:2(9Z,12Z)/22:1(13Z))
S-Adenosylmethionine + PE(18:2(9Z,12Z)/22:2(13Z,16Z)) => S-Adenosylhomocysteine + PE-NMe(18:2(9Z,12Z)/22:2(13Z,16Z))
PE-NMe(18:2(9Z,12Z)/22:2(13Z,16Z)) + S-Adenosylmethionine => PE-NMe2(18:2(9Z,12Z)/22:2(13Z,16Z)) + S-Adenosylhomocysteine
S-Adenosylmethionine + PE-NMe2(18:2(9Z,12Z)/22:2(13Z,16Z)) => S-Adenosylhomocysteine + PC(18:2(9Z,12Z)/22:2(13Z,16Z))
S-Adenosylmethionine + PE(18:2(9Z,12Z)/22:4(7Z,10Z,13Z,16Z)) => S-Adenosylhomocysteine + PE-NMe(18:2(9Z,12Z)/22:4(7Z,10Z,13Z,16Z))
PE-NMe(18:2(9Z,12Z)/22:4(7Z,10Z,13Z,16Z)) + S-Adenosylmethionine => PE-NMe2(18:2(9Z,12Z)/22:4(7Z,10Z,13Z,16Z)) + S-Adenosylhomocysteine
S-Adenosylmethionine + PE-NMe2(18:2(9Z,12Z)/22:4(7Z,10Z,13Z,16Z)) => S-Adenosylhomocysteine + PC(18:2(9Z,12Z)/22:4(7Z,10Z,13Z,16Z))
S-Adenosylmethionine + PE(18:2(9Z,12Z)/22:5(4Z,7Z,10Z,13Z,16Z)) => S-Adenosylhomocysteine + PE-NMe(18:2(9Z,12Z)/22:5(4Z,7Z,10Z,13Z,16Z))
PE-NMe(18:2(9Z,12Z)/22:5(4Z,7Z,10Z,13Z,16Z)) + S-Adenosylmethionine => PE-NMe2(18:2(9Z,12Z)/22:5(4Z,7Z,10Z,13Z,16Z)) + S-Adenosylhomocysteine
S-Adenosylmethionine + PE-NMe2(18:2(9Z,12Z)/22:5(4Z,7Z,10Z,13Z,16Z)) => S-Adenosylhomocysteine + PC(18:2(9Z,12Z)/22:5(4Z,7Z,10Z,13Z,16Z))
S-Adenosylmethionine + PE(18:2(9Z,12Z)/22:5(7Z,10Z,13Z,16Z,19Z)) => S-Adenosylhomocysteine + PE-NMe(18:2(9Z,12Z)/22:5(7Z,10Z,13Z,16Z,19Z))
PE-NMe(18:2(9Z,12Z)/22:5(7Z,10Z,13Z,16Z,19Z)) + S-Adenosylmethionine => PE-NMe2(18:2(9Z,12Z)/22:5(7Z,10Z,13Z,16Z,19Z)) + S-Adenosylhomocysteine
S-Adenosylmethionine + PE-NMe2(18:2(9Z,12Z)/22:5(7Z,10Z,13Z,16Z,19Z)) => S-Adenosylhomocysteine + PC(18:2(9Z,12Z)/22:5(7Z,10Z,13Z,16Z,19Z))
S-Adenosylmethionine + PE(18:2(9Z,12Z)/22:6(4Z,7Z,10Z,13Z,16Z,19Z)) => S-Adenosylhomocysteine + PE-NMe(18:2(9Z,12Z)/22:6(4Z,7Z,10Z,13Z,16Z,19Z))
PE-NMe(18:2(9Z,12Z)/22:6(4Z,7Z,10Z,13Z,16Z,19Z)) + S-Adenosylmethionine => PE-NMe2(18:2(9Z,12Z)/22:6(4Z,7Z,10Z,13Z,16Z,19Z)) + S-Adenosylhomocysteine
S-Adenosylmethionine + PE-NMe2(18:2(9Z,12Z)/22:6(4Z,7Z,10Z,13Z,16Z,19Z)) => S-Adenosylhomocysteine + PC(18:2(9Z,12Z)/22:6(4Z,7Z,10Z,13Z,16Z,19Z))
S-Adenosylmethionine + PE(18:2(9Z,12Z)/24:0) => S-Adenosylhomocysteine + PE-NMe(18:2(9Z,12Z)/24:0)
PE-NMe(18:2(9Z,12Z)/24:0) + S-Adenosylmethionine => PE-NMe2(18:2(9Z,12Z)/24:0) + S-Adenosylhomocysteine
S-Adenosylmethionine + PE-NMe2(18:2(9Z,12Z)/24:0) => S-Adenosylhomocysteine + PC(18:2(9Z,12Z)/24:0)
S-Adenosylmethionine + PE(18:2(9Z,12Z)/24:1(15Z)) => S-Adenosylhomocysteine + PE-NMe(18:2(9Z,12Z)/24:1(15Z))
PE-NMe(18:2(9Z,12Z)/24:1(15Z)) + S-Adenosylmethionine => PE-NMe2(18:2(9Z,12Z)/24:1(15Z)) + S-Adenosylhomocysteine
S-Adenosylmethionine + PE-NMe2(18:2(9Z,12Z)/24:1(15Z)) => S-Adenosylhomocysteine + PC(18:2(9Z,12Z)/24:1(15Z))
S-Adenosylmethionine + PE(18:3(6Z,9Z,12Z)/18:3(6Z,9Z,12Z)) => S-Adenosylhomocysteine + PE-NMe(18:3(6Z,9Z,12Z)/18:3(6Z,9Z,12Z))
PE-NMe(18:3(6Z,9Z,12Z)/18:3(6Z,9Z,12Z)) + S-Adenosylmethionine => PE-NMe2(18:3(6Z,9Z,12Z)/18:3(6Z,9Z,12Z)) + S-Adenosylhomocysteine
S-Adenosylmethionine + PE-NMe2(18:3(6Z,9Z,12Z)/18:3(6Z,9Z,12Z)) => S-Adenosylhomocysteine + PC(18:3(6Z,9Z,12Z)/18:3(6Z,9Z,12Z))
S-Adenosylmethionine + PE(18:3(6Z,9Z,12Z)/18:3(9Z,12Z,15Z)) => S-Adenosylhomocysteine + PE-NMe(18:3(6Z,9Z,12Z)/18:3(9Z,12Z,15Z))
PE-NMe(18:3(6Z,9Z,12Z)/18:3(9Z,12Z,15Z)) + S-Adenosylmethionine => PE-NMe2(18:3(6Z,9Z,12Z)/18:3(9Z,12Z,15Z)) + S-Adenosylhomocysteine
S-Adenosylmethionine + PE-NMe2(18:3(6Z,9Z,12Z)/18:3(9Z,12Z,15Z)) => S-Adenosylhomocysteine + PC(18:3(6Z,9Z,12Z)/18:3(9Z,12Z,15Z))
S-Adenosylmethionine + PE(18:3(6Z,9Z,12Z)/18:4(6Z,9Z,12Z,15Z)) => S-Adenosylhomocysteine + PE-NMe(18:3(6Z,9Z,12Z)/18:4(6Z,9Z,12Z,15Z))
PE-NMe(18:3(6Z,9Z,12Z)/18:4(6Z,9Z,12Z,15Z)) + S-Adenosylmethionine => PE-NMe2(18:3(6Z,9Z,12Z)/18:4(6Z,9Z,12Z,15Z)) + S-Adenosylhomocysteine
S-Adenosylmethionine + PE-NMe2(18:3(6Z,9Z,12Z)/18:4(6Z,9Z,12Z,15Z)) => S-Adenosylhomocysteine + PC(18:3(6Z,9Z,12Z)/18:4(6Z,9Z,12Z,15Z))
S-Adenosylmethionine + PE(18:3(6Z,9Z,12Z)/20:0) => S-Adenosylhomocysteine + PE-NMe(18:3(6Z,9Z,12Z)/20:0)
PE-NMe(18:3(6Z,9Z,12Z)/20:0) + S-Adenosylmethionine => PE-NMe2(18:3(6Z,9Z,12Z)/20:0) + S-Adenosylhomocysteine
S-Adenosylmethionine + PE-NMe2(18:3(6Z,9Z,12Z)/20:0) => S-Adenosylhomocysteine + PC(18:3(6Z,9Z,12Z)/20:0)
S-Adenosylmethionine + PE(18:3(6Z,9Z,12Z)/20:1(11Z)) => S-Adenosylhomocysteine + PE-NMe(18:3(6Z,9Z,12Z)/20:1(11Z))
PE-NMe(18:3(6Z,9Z,12Z)/20:1(11Z)) + S-Adenosylmethionine => PE-NMe2(18:3(6Z,9Z,12Z)/20:1(11Z)) + S-Adenosylhomocysteine
S-Adenosylmethionine + PE-NMe2(18:3(6Z,9Z,12Z)/20:1(11Z)) => S-Adenosylhomocysteine + PC(18:3(6Z,9Z,12Z)/20:1(11Z))
S-Adenosylmethionine + PE(18:3(6Z,9Z,12Z)/20:2(11Z,14Z)) => S-Adenosylhomocysteine + PE-NMe(18:3(6Z,9Z,12Z)/20:2(11Z,14Z))
PE-NMe(18:3(6Z,9Z,12Z)/20:2(11Z,14Z)) + S-Adenosylmethionine => PE-NMe2(18:3(6Z,9Z,12Z)/20:2(11Z,14Z)) + S-Adenosylhomocysteine
S-Adenosylmethionine + PE-NMe2(18:3(6Z,9Z,12Z)/20:2(11Z,14Z)) => S-Adenosylhomocysteine + PC(18:3(6Z,9Z,12Z)/20:2(11Z,14Z))
S-Adenosylmethionine + PE(18:3(6Z,9Z,12Z)/20:3(5Z,8Z,11Z)) => S-Adenosylhomocysteine + PE-NMe(18:3(6Z,9Z,12Z)/20:3(5Z,8Z,11Z))
PE-NMe(18:3(6Z,9Z,12Z)/20:3(5Z,8Z,11Z)) + S-Adenosylmethionine => PE-NMe2(18:3(6Z,9Z,12Z)/20:3(5Z,8Z,11Z)) + S-Adenosylhomocysteine
S-Adenosylmethionine + PE-NMe2(18:3(6Z,9Z,12Z)/20:3(5Z,8Z,11Z)) => S-Adenosylhomocysteine + PC(18:3(6Z,9Z,12Z)/20:3(5Z,8Z,11Z))
S-Adenosylmethionine + PE(18:3(6Z,9Z,12Z)/20:3(8Z,11Z,14Z)) => S-Adenosylhomocysteine + PE-NMe(18:3(6Z,9Z,12Z)/20:3(8Z,11Z,14Z))
PE-NMe(18:3(6Z,9Z,12Z)/20:3(8Z,11Z,14Z)) + S-Adenosylmethionine => PE-NMe2(18:3(6Z,9Z,12Z)/20:3(8Z,11Z,14Z)) + S-Adenosylhomocysteine
S-Adenosylmethionine + PE-NMe2(18:3(6Z,9Z,12Z)/20:3(8Z,11Z,14Z)) => S-Adenosylhomocysteine + PC(18:3(6Z,9Z,12Z)/20:3(8Z,11Z,14Z))
S-Adenosylmethionine + PE(18:3(6Z,9Z,12Z)/20:4(5Z,8Z,11Z,14Z)) => S-Adenosylhomocysteine + PE-NMe(18:3(6Z,9Z,12Z)/20:4(5Z,8Z,11Z,14Z))
PE-NMe(18:3(6Z,9Z,12Z)/20:4(5Z,8Z,11Z,14Z)) + S-Adenosylmethionine => PE-NMe2(18:3(6Z,9Z,12Z)/20:4(5Z,8Z,11Z,14Z)) + S-Adenosylhomocysteine
S-Adenosylmethionine + PE-NMe2(18:3(6Z,9Z,12Z)/20:4(5Z,8Z,11Z,14Z)) => S-Adenosylhomocysteine + PC(18:3(6Z,9Z,12Z)/20:4(5Z,8Z,11Z,14Z))
S-Adenosylmethionine + PE(18:3(6Z,9Z,12Z)/20:4(8Z,11Z,14Z,17Z)) => S-Adenosylhomocysteine + PE-NMe(18:3(6Z,9Z,12Z)/20:4(8Z,11Z,14Z,17Z))
PE-NMe(18:3(6Z,9Z,12Z)/20:4(8Z,11Z,14Z,17Z)) + S-Adenosylmethionine => PE-NMe2(18:3(6Z,9Z,12Z)/20:4(8Z,11Z,14Z,17Z)) + S-Adenosylhomocysteine
S-Adenosylmethionine + PE-NMe2(18:3(6Z,9Z,12Z)/20:4(8Z,11Z,14Z,17Z)) => S-Adenosylhomocysteine + PC(18:3(6Z,9Z,12Z)/20:4(8Z,11Z,14Z,17Z))
S-Adenosylmethionine + PE(18:3(6Z,9Z,12Z)/20:5(5Z,8Z,11Z,14Z,17Z)) => S-Adenosylhomocysteine + PE-NMe(18:3(6Z,9Z,12Z)/20:5(5Z,8Z,11Z,14Z,17Z))
PE-NMe(18:3(6Z,9Z,12Z)/20:5(5Z,8Z,11Z,14Z,17Z)) + S-Adenosylmethionine => PE-NMe2(18:3(6Z,9Z,12Z)/20:5(5Z,8Z,11Z,14Z,17Z)) + S-Adenosylhomocysteine
S-Adenosylmethionine + PE-NMe2(18:3(6Z,9Z,12Z)/20:5(5Z,8Z,11Z,14Z,17Z)) => S-Adenosylhomocysteine + PC(18:3(6Z,9Z,12Z)/20:5(5Z,8Z,11Z,14Z,17Z))
S-Adenosylmethionine + PE(18:3(6Z,9Z,12Z)/22:0) => S-Adenosylhomocysteine + PE-NMe(18:3(6Z,9Z,12Z)/22:0)
PE-NMe(18:3(6Z,9Z,12Z)/22:0) + S-Adenosylmethionine => PE-NMe2(18:3(6Z,9Z,12Z)/22:0) + S-Adenosylhomocysteine
S-Adenosylmethionine + PE-NMe2(18:3(6Z,9Z,12Z)/22:0) => S-Adenosylhomocysteine + PC(18:3(6Z,9Z,12Z)/22:0)
S-Adenosylmethionine + PE(18:3(6Z,9Z,12Z)/22:1(13Z)) => S-Adenosylhomocysteine + PE-NMe(18:3(6Z,9Z,12Z)/22:1(13Z))
PE-NMe(18:3(6Z,9Z,12Z)/22:1(13Z)) + S-Adenosylmethionine => PE-NMe2(18:3(6Z,9Z,12Z)/22:1(13Z)) + S-Adenosylhomocysteine
S-Adenosylmethionine + PE-NMe2(18:3(6Z,9Z,12Z)/22:1(13Z)) => S-Adenosylhomocysteine + PC(18:3(6Z,9Z,12Z)/22:1(13Z))
S-Adenosylmethionine + PE(18:3(6Z,9Z,12Z)/22:2(13Z,16Z)) => S-Adenosylhomocysteine + PE-NMe(18:3(6Z,9Z,12Z)/22:2(13Z,16Z))
PE-NMe(18:3(6Z,9Z,12Z)/22:2(13Z,16Z)) + S-Adenosylmethionine => PE-NMe2(18:3(6Z,9Z,12Z)/22:2(13Z,16Z)) + S-Adenosylhomocysteine
S-Adenosylmethionine + PE-NMe2(18:3(6Z,9Z,12Z)/22:2(13Z,16Z)) => S-Adenosylhomocysteine + PC(18:3(6Z,9Z,12Z)/22:2(13Z,16Z))
S-Adenosylmethionine + PE(18:3(6Z,9Z,12Z)/22:4(7Z,10Z,13Z,16Z)) => S-Adenosylhomocysteine + PE-NMe(18:3(6Z,9Z,12Z)/22:4(7Z,10Z,13Z,16Z))
PE-NMe(18:3(6Z,9Z,12Z)/22:4(7Z,10Z,13Z,16Z)) + S-Adenosylmethionine => PE-NMe2(18:3(6Z,9Z,12Z)/22:4(7Z,10Z,13Z,16Z)) + S-Adenosylhomocysteine
S-Adenosylmethionine + PE-NMe2(18:3(6Z,9Z,12Z)/22:4(7Z,10Z,13Z,16Z)) => S-Adenosylhomocysteine + PC(18:3(6Z,9Z,12Z)/22:4(7Z,10Z,13Z,16Z))
S-Adenosylmethionine + PE(18:3(6Z,9Z,12Z)/22:5(4Z,7Z,10Z,13Z,16Z)) => S-Adenosylhomocysteine + PE-NMe(18:3(6Z,9Z,12Z)/22:5(4Z,7Z,10Z,13Z,16Z))
PE-NMe(18:3(6Z,9Z,12Z)/22:5(4Z,7Z,10Z,13Z,16Z)) + S-Adenosylmethionine => PE-NMe2(18:3(6Z,9Z,12Z)/22:5(4Z,7Z,10Z,13Z,16Z)) + S-Adenosylhomocysteine
S-Adenosylmethionine + PE-NMe2(18:3(6Z,9Z,12Z)/22:5(4Z,7Z,10Z,13Z,16Z)) => S-Adenosylhomocysteine + PC(18:3(6Z,9Z,12Z)/22:5(4Z,7Z,10Z,13Z,16Z))
S-Adenosylmethionine + PE(18:3(6Z,9Z,12Z)/22:5(7Z,10Z,13Z,16Z,19Z)) => S-Adenosylhomocysteine + PE-NMe(18:3(6Z,9Z,12Z)/22:5(7Z,10Z,13Z,16Z,19Z))
PE-NMe(18:3(6Z,9Z,12Z)/22:5(7Z,10Z,13Z,16Z,19Z)) + S-Adenosylmethionine => PE-NMe2(18:3(6Z,9Z,12Z)/22:5(7Z,10Z,13Z,16Z,19Z)) + S-Adenosylhomocysteine
S-Adenosylmethionine + PE-NMe2(18:3(6Z,9Z,12Z)/22:5(7Z,10Z,13Z,16Z,19Z)) => S-Adenosylhomocysteine + PC(18:3(6Z,9Z,12Z)/22:5(7Z,10Z,13Z,16Z,19Z))
S-Adenosylmethionine + PE(18:3(6Z,9Z,12Z)/22:6(4Z,7Z,10Z,13Z,16Z,19Z)) => S-Adenosylhomocysteine + PE-NMe(18:3(6Z,9Z,12Z)/22:6(4Z,7Z,10Z,13Z,16Z,19Z))
PE-NMe(18:3(6Z,9Z,12Z)/22:6(4Z,7Z,10Z,13Z,16Z,19Z)) + S-Adenosylmethionine => PE-NMe2(18:3(6Z,9Z,12Z)/22:6(4Z,7Z,10Z,13Z,16Z,19Z)) + S-Adenosylhomocysteine
S-Adenosylmethionine + PE-NMe2(18:3(6Z,9Z,12Z)/22:6(4Z,7Z,10Z,13Z,16Z,19Z)) => S-Adenosylhomocysteine + PC(18:3(6Z,9Z,12Z)/22:6(4Z,7Z,10Z,13Z,16Z,19Z))
S-Adenosylmethionine + PE(18:3(6Z,9Z,12Z)/24:0) => S-Adenosylhomocysteine + PE-NMe(18:3(6Z,9Z,12Z)/24:0)
PE-NMe(18:3(6Z,9Z,12Z)/24:0) + S-Adenosylmethionine => PE-NMe2(18:3(6Z,9Z,12Z)/24:0) + S-Adenosylhomocysteine
S-Adenosylmethionine + PE-NMe2(18:3(6Z,9Z,12Z)/24:0) => S-Adenosylhomocysteine + PC(18:3(6Z,9Z,12Z)/24:0)
S-Adenosylmethionine + PE(18:3(6Z,9Z,12Z)/24:1(15Z)) => S-Adenosylhomocysteine + PE-NMe(18:3(6Z,9Z,12Z)/24:1(15Z))
PE-NMe(18:3(6Z,9Z,12Z)/24:1(15Z)) + S-Adenosylmethionine => PE-NMe2(18:3(6Z,9Z,12Z)/24:1(15Z)) + S-Adenosylhomocysteine
S-Adenosylmethionine + PE-NMe2(18:3(6Z,9Z,12Z)/24:1(15Z)) => S-Adenosylhomocysteine + PC(18:3(6Z,9Z,12Z)/24:1(15Z))
S-Adenosylmethionine + PE(18:3(9Z,12Z,15Z)/18:3(9Z,12Z,15Z)) => S-Adenosylhomocysteine + PE-NMe(18:3(9Z,12Z,15Z)/18:3(9Z,12Z,15Z))
PE-NMe(18:3(9Z,12Z,15Z)/18:3(9Z,12Z,15Z)) + S-Adenosylmethionine => PE-NMe2(18:3(9Z,12Z,15Z)/18:3(9Z,12Z,15Z)) + S-Adenosylhomocysteine
S-Adenosylmethionine + PE-NMe2(18:3(9Z,12Z,15Z)/18:3(9Z,12Z,15Z)) => S-Adenosylhomocysteine + PC(18:3(9Z,12Z,15Z)/18:3(9Z,12Z,15Z))
S-Adenosylmethionine + PE(18:3(9Z,12Z,15Z)/18:4(6Z,9Z,12Z,15Z)) => S-Adenosylhomocysteine + PE-NMe(18:3(9Z,12Z,15Z)/18:4(6Z,9Z,12Z,15Z))
PE-NMe(18:3(9Z,12Z,15Z)/18:4(6Z,9Z,12Z,15Z)) + S-Adenosylmethionine => PE-NMe2(18:3(9Z,12Z,15Z)/18:4(6Z,9Z,12Z,15Z)) + S-Adenosylhomocysteine
S-Adenosylmethionine + PE-NMe2(18:3(9Z,12Z,15Z)/18:4(6Z,9Z,12Z,15Z)) => S-Adenosylhomocysteine + PC(18:3(9Z,12Z,15Z)/18:4(6Z,9Z,12Z,15Z))
S-Adenosylmethionine + PE(18:3(9Z,12Z,15Z)/20:0) => S-Adenosylhomocysteine + PE-NMe(18:3(9Z,12Z,15Z)/20:0)
PE-NMe(18:3(9Z,12Z,15Z)/20:0) + S-Adenosylmethionine => PE-NMe2(18:3(9Z,12Z,15Z)/20:0) + S-Adenosylhomocysteine
S-Adenosylmethionine + PE-NMe2(18:3(9Z,12Z,15Z)/20:0) => S-Adenosylhomocysteine + PC(18:3(9Z,12Z,15Z)/20:0)
S-Adenosylmethionine + PE(18:3(9Z,12Z,15Z)/20:1(11Z)) => S-Adenosylhomocysteine + PE-NMe(18:3(9Z,12Z,15Z)/20:1(11Z))
PE-NMe(18:3(9Z,12Z,15Z)/20:1(11Z)) + S-Adenosylmethionine => PE-NMe2(18:3(9Z,12Z,15Z)/20:1(11Z)) + S-Adenosylhomocysteine
S-Adenosylmethionine + PE-NMe2(18:3(9Z,12Z,15Z)/20:1(11Z)) => S-Adenosylhomocysteine + PC(18:3(9Z,12Z,15Z)/20:1(11Z))
S-Adenosylmethionine + PE(18:3(9Z,12Z,15Z)/20:2(11Z,14Z)) => S-Adenosylhomocysteine + PE-NMe(18:3(9Z,12Z,15Z)/20:2(11Z,14Z))
PE-NMe(18:3(9Z,12Z,15Z)/20:2(11Z,14Z)) + S-Adenosylmethionine => PE-NMe2(18:3(9Z,12Z,15Z)/20:2(11Z,14Z)) + S-Adenosylhomocysteine
S-Adenosylmethionine + PE-NMe2(18:3(9Z,12Z,15Z)/20:2(11Z,14Z)) => S-Adenosylhomocysteine + PC(18:3(9Z,12Z,15Z)/20:2(11Z,14Z))
S-Adenosylmethionine + PE(18:3(9Z,12Z,15Z)/20:3(5Z,8Z,11Z)) => S-Adenosylhomocysteine + PE-NMe(18:3(9Z,12Z,15Z)/20:3(5Z,8Z,11Z))
PE-NMe(18:3(9Z,12Z,15Z)/20:3(5Z,8Z,11Z)) + S-Adenosylmethionine => PE-NMe2(18:3(9Z,12Z,15Z)/20:3(5Z,8Z,11Z)) + S-Adenosylhomocysteine
S-Adenosylmethionine + PE-NMe2(18:3(9Z,12Z,15Z)/20:3(5Z,8Z,11Z)) => S-Adenosylhomocysteine + PC(18:3(9Z,12Z,15Z)/20:3(5Z,8Z,11Z))
S-Adenosylmethionine + PE(18:3(9Z,12Z,15Z)/20:3(8Z,11Z,14Z)) => S-Adenosylhomocysteine + PE-NMe(18:3(9Z,12Z,15Z)/20:3(8Z,11Z,14Z))
PE-NMe(18:3(9Z,12Z,15Z)/20:3(8Z,11Z,14Z)) + S-Adenosylmethionine => PE-NMe2(18:3(9Z,12Z,15Z)/20:3(8Z,11Z,14Z)) + S-Adenosylhomocysteine
S-Adenosylmethionine + PE-NMe2(18:3(9Z,12Z,15Z)/20:3(8Z,11Z,14Z)) => S-Adenosylhomocysteine + PC(18:3(9Z,12Z,15Z)/20:3(8Z,11Z,14Z))
S-Adenosylmethionine + PE(18:3(9Z,12Z,15Z)/20:4(5Z,8Z,11Z,14Z)) => S-Adenosylhomocysteine + PE-NMe(18:3(9Z,12Z,15Z)/20:4(5Z,8Z,11Z,14Z))
PE-NMe(18:3(9Z,12Z,15Z)/20:4(5Z,8Z,11Z,14Z)) + S-Adenosylmethionine => PE-NMe2(18:3(9Z,12Z,15Z)/20:4(5Z,8Z,11Z,14Z)) + S-Adenosylhomocysteine
S-Adenosylmethionine + PE-NMe2(18:3(9Z,12Z,15Z)/20:4(5Z,8Z,11Z,14Z)) => S-Adenosylhomocysteine + PC(18:3(9Z,12Z,15Z)/20:4(5Z,8Z,11Z,14Z))
S-Adenosylmethionine + PE(18:3(9Z,12Z,15Z)/20:4(8Z,11Z,14Z,17Z)) => S-Adenosylhomocysteine + PE-NMe(18:3(9Z,12Z,15Z)/20:4(8Z,11Z,14Z,17Z))
PE-NMe(18:3(9Z,12Z,15Z)/20:4(8Z,11Z,14Z,17Z)) + S-Adenosylmethionine => PE-NMe2(18:3(9Z,12Z,15Z)/20:4(8Z,11Z,14Z,17Z)) + S-Adenosylhomocysteine
S-Adenosylmethionine + PE-NMe2(18:3(9Z,12Z,15Z)/20:4(8Z,11Z,14Z,17Z)) => S-Adenosylhomocysteine + PC(18:3(9Z,12Z,15Z)/20:4(8Z,11Z,14Z,17Z))
S-Adenosylmethionine + PE(18:3(9Z,12Z,15Z)/20:5(5Z,8Z,11Z,14Z,17Z)) => S-Adenosylhomocysteine + PE-NMe(18:3(9Z,12Z,15Z)/20:5(5Z,8Z,11Z,14Z,17Z))
PE-NMe(18:3(9Z,12Z,15Z)/20:5(5Z,8Z,11Z,14Z,17Z)) + S-Adenosylmethionine => PE-NMe2(18:3(9Z,12Z,15Z)/20:5(5Z,8Z,11Z,14Z,17Z)) + S-Adenosylhomocysteine
S-Adenosylmethionine + PE-NMe2(18:3(9Z,12Z,15Z)/20:5(5Z,8Z,11Z,14Z,17Z)) => S-Adenosylhomocysteine + PC(18:3(9Z,12Z,15Z)/20:5(5Z,8Z,11Z,14Z,17Z))
S-Adenosylmethionine + PE(18:3(9Z,12Z,15Z)/22:0) => S-Adenosylhomocysteine + PE-NMe(18:3(9Z,12Z,15Z)/22:0)
PE-NMe(18:3(9Z,12Z,15Z)/22:0) + S-Adenosylmethionine => PE-NMe2(18:3(9Z,12Z,15Z)/22:0) + S-Adenosylhomocysteine
S-Adenosylmethionine + PE-NMe2(18:3(9Z,12Z,15Z)/22:0) => S-Adenosylhomocysteine + PC(18:3(9Z,12Z,15Z)/22:0)
S-Adenosylmethionine + PE(18:3(9Z,12Z,15Z)/22:1(13Z)) => S-Adenosylhomocysteine + PE-NMe(18:3(9Z,12Z,15Z)/22:1(13Z))
PE-NMe(18:3(9Z,12Z,15Z)/22:1(13Z)) + S-Adenosylmethionine => PE-NMe2(18:3(9Z,12Z,15Z)/22:1(13Z)) + S-Adenosylhomocysteine
S-Adenosylmethionine + PE-NMe2(18:3(9Z,12Z,15Z)/22:1(13Z)) => S-Adenosylhomocysteine + PC(18:3(9Z,12Z,15Z)/22:1(13Z))
S-Adenosylmethionine + PE(18:3(9Z,12Z,15Z)/22:2(13Z,16Z)) => S-Adenosylhomocysteine + PE-NMe(18:3(9Z,12Z,15Z)/22:2(13Z,16Z))
PE-NMe(18:3(9Z,12Z,15Z)/22:2(13Z,16Z)) + S-Adenosylmethionine => PE-NMe2(18:3(9Z,12Z,15Z)/22:2(13Z,16Z)) + S-Adenosylhomocysteine
S-Adenosylmethionine + PE-NMe2(18:3(9Z,12Z,15Z)/22:2(13Z,16Z)) => S-Adenosylhomocysteine + PC(18:3(9Z,12Z,15Z)/22:2(13Z,16Z))
S-Adenosylmethionine + PE(18:3(9Z,12Z,15Z)/22:4(7Z,10Z,13Z,16Z)) => S-Adenosylhomocysteine + PE-NMe(18:3(9Z,12Z,15Z)/22:4(7Z,10Z,13Z,16Z))
PE-NMe(18:3(9Z,12Z,15Z)/22:4(7Z,10Z,13Z,16Z)) + S-Adenosylmethionine => PE-NMe2(18:3(9Z,12Z,15Z)/22:4(7Z,10Z,13Z,16Z)) + S-Adenosylhomocysteine
S-Adenosylmethionine + PE-NMe2(18:3(9Z,12Z,15Z)/22:4(7Z,10Z,13Z,16Z)) => S-Adenosylhomocysteine + PC(18:3(9Z,12Z,15Z)/22:4(7Z,10Z,13Z,16Z))
S-Adenosylmethionine + PE(18:3(9Z,12Z,15Z)/22:5(4Z,7Z,10Z,13Z,16Z)) => S-Adenosylhomocysteine + PE-NMe(18:3(9Z,12Z,15Z)/22:5(4Z,7Z,10Z,13Z,16Z))
PE-NMe(18:3(9Z,12Z,15Z)/22:5(4Z,7Z,10Z,13Z,16Z)) + S-Adenosylmethionine => PE-NMe2(18:3(9Z,12Z,15Z)/22:5(4Z,7Z,10Z,13Z,16Z)) + S-Adenosylhomocysteine
S-Adenosylmethionine + PE-NMe2(18:3(9Z,12Z,15Z)/22:5(4Z,7Z,10Z,13Z,16Z)) => S-Adenosylhomocysteine + PC(18:3(9Z,12Z,15Z)/22:5(4Z,7Z,10Z,13Z,16Z))
S-Adenosylmethionine + PE(18:3(9Z,12Z,15Z)/22:5(7Z,10Z,13Z,16Z,19Z)) => S-Adenosylhomocysteine + PE-NMe(18:3(9Z,12Z,15Z)/22:5(7Z,10Z,13Z,16Z,19Z))
PE-NMe(18:3(9Z,12Z,15Z)/22:5(7Z,10Z,13Z,16Z,19Z)) + S-Adenosylmethionine => PE-NMe2(18:3(9Z,12Z,15Z)/22:5(7Z,10Z,13Z,16Z,19Z)) + S-Adenosylhomocysteine
S-Adenosylmethionine + PE-NMe2(18:3(9Z,12Z,15Z)/22:5(7Z,10Z,13Z,16Z,19Z)) => S-Adenosylhomocysteine + PC(18:3(9Z,12Z,15Z)/22:5(7Z,10Z,13Z,16Z,19Z))
S-Adenosylmethionine + PE(18:3(9Z,12Z,15Z)/22:6(4Z,7Z,10Z,13Z,16Z,19Z)) => S-Adenosylhomocysteine + PE-NMe(18:3(9Z,12Z,15Z)/22:6(4Z,7Z,10Z,13Z,16Z,19Z))
PE-NMe(18:3(9Z,12Z,15Z)/22:6(4Z,7Z,10Z,13Z,16Z,19Z)) + S-Adenosylmethionine => PE-NMe2(18:3(9Z,12Z,15Z)/22:6(4Z,7Z,10Z,13Z,16Z,19Z)) + S-Adenosylhomocysteine
S-Adenosylmethionine + PE-NMe2(18:3(9Z,12Z,15Z)/22:6(4Z,7Z,10Z,13Z,16Z,19Z)) => S-Adenosylhomocysteine + PC(18:3(9Z,12Z,15Z)/22:6(4Z,7Z,10Z,13Z,16Z,19Z))
S-Adenosylmethionine + PE(18:3(9Z,12Z,15Z)/24:0) => S-Adenosylhomocysteine + PE-NMe(18:3(9Z,12Z,15Z)/24:0)
PE-NMe(18:3(9Z,12Z,15Z)/24:0) + S-Adenosylmethionine => PE-NMe2(18:3(9Z,12Z,15Z)/24:0) + S-Adenosylhomocysteine
S-Adenosylmethionine + PE-NMe2(18:3(9Z,12Z,15Z)/24:0) => S-Adenosylhomocysteine + PC(18:3(9Z,12Z,15Z)/24:0)
S-Adenosylmethionine + PE(18:3(9Z,12Z,15Z)/24:1(15Z)) => S-Adenosylhomocysteine + PE-NMe(18:3(9Z,12Z,15Z)/24:1(15Z))
PE-NMe(18:3(9Z,12Z,15Z)/24:1(15Z)) + S-Adenosylmethionine => PE-NMe2(18:3(9Z,12Z,15Z)/24:1(15Z)) + S-Adenosylhomocysteine
S-Adenosylmethionine + PE-NMe2(18:3(9Z,12Z,15Z)/24:1(15Z)) => S-Adenosylhomocysteine + PC(18:3(9Z,12Z,15Z)/24:1(15Z))